One subsystem of Path2Models BMID000000140368, a genome-scale metabolic model of Chlamydia trachomatis serovar B (strain TZ1A828/OT): 2 reactions and 7 genes.
The model assigns no subsystems; reactions are grouped by the KEGG pathway of their KEGG reaction, so a group may be only a fragment of its pathway. Arrows are two-way because the pipeline did not curate directions.

reaction | equation | compartment | EC | gene rule | PMID
acyl-CoA:1-acyl-sn-glycerol-3-phosphate 2-O-acyltransferase | a 1,2-diacylglycerol-3-phosphate + CoA <=> 1-acyl-sn-glycerol 3-phosphate + acyl-CoA | intracellular | 2.3.1.51 | CTB_4551 or CTB_7801 or MetaCyc_GJU4_480_MONOMER or MetaCyc_GJU4_824_MONOMER | -
acyl-CoA:sn-glycerol-3-phosphate 1-O-acyltransferase | CoA + 1-acyl-sn-glycerol 3-phosphate <=> acyl-CoA + sn-glycerol 3-phosphate(2-) | intracellular | 2.3.1.15 | CTB_8131 or CTB_8181 or MetaCyc_GJU4_858_MONOMER | -

Subsystem: Glycerolipid metabolism